Arginine and proline metabolism in Helicobacter bizzozeronii (strain CIII-1)
Subsystem of Path2Models BMID000000141077, a genome-scale metabolic model of Helicobacter bizzozeronii (strain CIII-1). It holds 29 reactions and 15 genes.
The model assigns no subsystems; reactions are grouped by the KEGG pathway of their KEGG reaction, so a group may be only a fragment of its pathway. Arrows are two-way because the pipeline did not curate directions.

1. L-Glutamate:ammonia ligase (ADP-forming) (MNXR32767_i), EC 6.3.1.2
   H(+) + L-glutamine zwitterion + ADP + phosphate <-> NH4(+) + ATP + L-glutamate  (intracellular)
   Genes: HBZC1_06980

2. L-Glutamate:NADP+ oxidoreductase (deaminating) (MNXR33333_i), EC 1.4.1.13, 1.4.1.2, 1.4.1.3, 1.4.1.4
   H2O + NADP(+) + L-glutamate <-> H(+) + NH4(+) + 2-oxoglutarate + NADPH  (intracellular)
   Genes: HBZC1_13950 or HBZC1_01580

3. L-erythro-4-hydroxyglutamate:2-oxoglutarate aminotransferase (MNXR59766_i), EC 2.6.1.1, 2.6.1.23
   2-oxoglutarate + 4-hydroxy-L-glutamate(1-) <-> L-glutamate + D-4-hydroxy-2-oxoglutarate  (intracellular)
   Genes: HBZC1_01580

4. D-4-Hydroxy-2-oxoglutarate glyoxylate-lyase (MNXR56317_i), EC 4.1.1.3, 4.1.2.14, 4.1.3.16
   pyruvate + glyoxylate <-> D-4-hydroxy-2-oxoglutarate  (intracellular)
   Genes: HBZC1_13350

5. D-Aspartate:2-oxoglutarate aminotransferase (MNXR59767_i), EC 2.6.1.21
   4-hydroxy-L-glutamate(1-) + oxaloacetate <-> D-4-hydroxy-2-oxoglutarate + D-aspartate(1-)  (intracellular)
   Genes: HBZC1_01580

6. (S)-1-pyrroline-5-carboxylate:NAD+ oxidoreductase (MNXR32068_i), EC 1.5.1.-, 1.5.1.12
   2 H2O + (S)-1-pyrroline-5-carboxylate + NAD(+) <-> H(+) + NADH(2-) + L-glutamate  (intracellular)
   Genes: HBZC1_15080

7. (S)-1-pyrroline-5-carboxylate:NADP+ oxidoreductase (MNXR32829_i), EC 1.5.1.12
   2 H2O + (S)-1-pyrroline-5-carboxylate + NADP(+) <-> H(+) + NADPH + L-glutamate  (intracellular)
   Genes: HBZC1_15080

8. L-Glutamate 5-semialdehyde:NAD+ oxidoreductase (MNXR32297_i), EC 1.5.1.12
   H2O + L-glutamic 5-semialdehyde zwitterion + NAD(+) <-> 2 H(+) + NADH(2-) + L-glutamate  (intracellular)
   Genes: HBZC1_15080

9. L-glutamate:NAD+ oxidoreductase (deaminating) (MNXR32818_i), EC 1.4.1.2, 1.4.1.3, 1.4.1.4
   H2O + NAD(+) + L-glutamate <-> H(+) + NADH(2-) + NH4(+) + 2-oxoglutarate  (intracellular)
   Genes: HBZC1_13950 or HBZC1_01580

10. L-Proline:NAD+ 5-oxidoreductase (MNXR4062_i), EC 1.5.1.2, 1.5.99.8
   H(+) + H(+) + NADH(2-) + (S)-1-pyrroline-5-carboxylate <-> L-proline + NAD(+)  (intracellular)
   Genes: HBZC1_02800 or HBZC1_15080

11. trans-4-Hydroxy-L-proline:NAD+ 5-oxidoreductase (MNXR3011_i), EC 1.5.1.12, 1.5.1.2
   H(+) + H(+) + NADH(2-) + 1-pyrroline-3-hydroxy-5-carboxylate <-> NAD(+) + trans-4-hydroxy-L-proline zwitterion  (intracellular)
   Genes: HBZC1_02800

12. trans-4-Hydroxy-L-proline:NADP+ 5-oxidoreductase (MNXR3012_i), EC 1.5.1.12, 1.5.1.2
   H(+) + H(+) + NADPH + 1-pyrroline-3-hydroxy-5-carboxylate <-> NADP(+) + trans-4-hydroxy-L-proline zwitterion  (intracellular)
   Genes: HBZC1_02800

13. trans-4-Hydroxy-L-proline:(acceptor) oxidoreductase (MNXR59472_i), EC 1.5.-.-, 1.5.1.12, 1.5.99.8
   H(+) + FADH2 + 1-pyrroline-3-hydroxy-5-carboxylate <-> trans-4-hydroxy-L-proline zwitterion + FAD  (intracellular)
   Genes: HBZC1_02800

14. L-Proline:NADP+ 5-oxidoreductase (MNXR55820_i), EC 1.5.1.2
   2 H(+) + (S)-1-pyrroline-5-carboxylate + NADPH <-> L-proline + NADP(+)  (intracellular)
   Genes: HBZC1_02800 or HBZC1_15080

15. L-1-Pyrroline-3-hydroxy-5-carboxylate:NADP+ oxidoreductase (MNXR26535_i), EC 1.5.1.12
   2 H2O + NADP(+) + 1-pyrroline-3-hydroxy-5-carboxylate <-> H(+) + 4-hydroxy-L-glutamate(1-) + NADPH  (intracellular)
   Genes: HBZC1_15080

16. L-1-Pyrroline-3-hydroxy-5-carboxylate:NAD+ oxidoreductase (MNXR26532_i), EC 1.5.1.-, 1.5.1.12
   2 H2O + NAD(+) + 1-pyrroline-3-hydroxy-5-carboxylate <-> H(+) + NADH(2-) + 4-hydroxy-L-glutamate(1-)  (intracellular)
   Genes: HBZC1_15080

17. L-erythro-4-Hydroxyglutamate:NAD+ oxidoreductase (MNXR54919_i), EC 1.5.1.12, 1.5.99.8
   H2O + L-4-hydroxyglutamate semialdehyde + NAD(+) <-> 2 H(+) + NADH(2-) + 4-hydroxy-L-glutamate(1-)  (intracellular)
   Genes: HBZC1_15080

18. L-proline:(acceptor) oxidoreductase (MNXR56693_i), EC 1.5.99.8
   H(+) + AH2 + (S)-1-pyrroline-5-carboxylate <-> L-proline + an oxidized electron acceptor  (intracellular)
   Genes: HBZC1_15080 or HBZC1_02800

19. Urea amidohydrolase (MNXR5297_i), EC 3.5.1.5
   2 H(+) + urea + H2O <-> CO(2) + 2 NH4(+)  (intracellular)
   Genes: HBZC1_10430 or HBZC1_10440

20. L-arginine carboxy-lyase (agmatine-forming) (MNXR778_i), EC 4.1.1.19
   H(+) + L-argininium(1+) <-> CO(2) + agmatinium(2+)  (intracellular)
   Genes: HBZC1_15000

21. N-Carbamoylputrescine amidohydrolase (MNXR6619_i), EC 3.5.1.53
   2 H(+) + N-carbamoylputrescinium(1+) + H2O <-> putrescine + CO(2) + NH4(+)  (intracellular)
   Genes: HBZC1_04270

22. carboxyspermidine carboxy-lyase (spermidine-forming) (MNXR61034_i), EC 4.1.1.-, 4.1.1.96
   H(+) + carboxyspermidine <-> spermidine(3+) + CO(2)  (intracellular)
   Genes: HBZC1_03390

23. carboxynorspermidine carboxy-lyase (norspermidine-forming) (MNXR61035_i), EC 4.1.1.-, 4.1.1.96
   H(+) + carboxynorspermidine <-> CO(2) + bis(3-azaniumylpropyl)azanium  (intracellular)
   Genes: HBZC1_03390

24. S-adenosylmethioninamine:putrescine 3-aminopropyltransferase (MNXR4892_i), EC 2.5.1.16
   H(+) + spermidine(3+) + 5'-S-methyl-5'-thioadenosine <-> putrescine + S-adenosylmethioninaminium  (intracellular)
   Genes: HBZC1_08070

25. S-adenosylmethioninamine:spermidine 3-aminopropyltransferase (MNXR4895_i), EC 2.5.1.16, 2.5.1.22
   H(+) + 5'-S-methyl-5'-thioadenosine + spermine(4+) <-> spermidine(3+) + S-adenosylmethioninaminium  (intracellular)
   Genes: HBZC1_08070

26. 4-Guanidinobutanamide amidohydrolase (MNXR55041_i), EC 3.5.1.4
   H2O + 4-guanidiniumylbutanamide(1+) <-> 4-guanidinobutanoic acid zwitterion + NH4(+)  (intracellular)
   Genes: HBZC1_15800

27. L-Glutamine amidohydrolase (MNXR32746_i), EC 1.4.1.13, 1.4.7.1, 3.5.1.2, 3.5.1.38, 4.3.3.6, 6.3.5.4, 6.3.5.5
   H2O + L-glutamine zwitterion <-> NH4(+) + L-glutamate  (intracellular)
   Genes: HBZC1_06980

28. L-Arginine amidinohydrolase (MNXR780_i), EC 3.5.3.1
   H2O + L-argininium(1+) <-> L-ornithinium(1+) + urea  (intracellular)
   Genes: HBZC1_16540

29. N-Methylimidazolidine-2,4-dione amidohydrolase (ATP-hydrolysing) (MNXR6117_i), EC 3.5.2.14
   2 H(+) + N-carbamoylsarcosinate + ADP + phosphate <-> N-methylhydantoin + 2 H2O + ATP  (intracellular)
   Genes: HBZC1_00450

Genes: HBZC1_10430, HBZC1_10440, HBZC1_13950, HBZC1_01580, HBZC1_06980, HBZC1_15080, HBZC1_08070, HBZC1_16540, HBZC1_02800, HBZC1_13350, HBZC1_00450, HBZC1_15800, HBZC1_15000, HBZC1_04270, HBZC1_03390